Cardiolipin Biosynthesis CL(16:1(8Z)/16:1(8Z)/16:1(8Z)/18:2(9Z,12Z)) (SMP0640129)

Organism: Rattus norvegicus
Category: Metabolite Pathway / Metabolic
Propagated by homology from SMP0209282

Summary
Cardiolipin (CL) is an important component of the inner mitochondrial membrane where it constitutes about 20% of the total lipid composition. It is essential for the optimal function of numerous enzymes that are involved in mitochondrial energy metabolism (Wikipedia). Cardiolipin biosynthesis occurs mainly in the mitochondria, but there also exists an alternative synthesis route for CDP-diacylglycerol that takes place in the endoplasmic reticulum. This second route may supplement this pathway. All membrane-localized enzymes are coloured dark green in the image. First, dihydroxyacetone phosphate (or glycerone phosphate) from glycolysis is used by the cytosolic enzyme glycerol-3-phosphate dehydrogenase [NAD(+)] to synthesize sn-glycerol 3-phosphate. Second, the mitochondrial outer membrane enzyme glycerol-3-phosphate acyltransferase esterifies an acyl-group to the sn-1 position of sn-glycerol 3-phosphate to form 1-acyl-sn-glycerol 3-phosphate (lysophosphatidic acid or LPA). Third, the enzyme 1-acyl-sn-glycerol-3-phosphate acyltransferase converts LPA into phosphatidic acid (PA or 1,2-diacyl-sn-glycerol 3-phosphate) by esterifying an acyl-group to the sn-2 position of the glycerol backbone. PA is then transferred to the inner mitochondrial membrane to continue cardiolipin synthesis. Fourth, magnesium-dependent phosphatidate cytidylyltransferase catalyzes the conversion of PA into CDP-diacylglycerol. Fifth, CDP-diacylglycerol--glycerol-3-phosphate 3-phosphatidyltransferase synthesizes phosphatidylglycerophosphate (PGP). Sixth, phosphatidylglycerophosphatase and protein-tyrosine phosphatase dephosphorylates PGP to form phosphatidylglycerol (PG). Last, cardiolipin synthase catalyzes the synthesis of cardiolipin by transferring a phosphatidyl group from a second CDP-diacylglycerol to PG. It requires a divalent metal cation cofactor.

References
PMID 15057822, PMID 22673903